Penicillin and cephalosporin biosynthesis in Sphaerobacter thermophilus (strain DSM 20745 / S 6022)
Subsystem of Path2Models BMID000000141874, a genome-scale metabolic model of Sphaerobacter thermophilus (strain DSM 20745 / S 6022). It holds 2 reactions and 4 genes.
The model assigns no subsystems; reactions are grouped by the KEGG pathway of their KEGG reaction, so a group may be only a fragment of its pathway. Arrows are two-way because the pipeline did not curate directions.

1. Penicillin hydrolase (MNXR60099_i), EC 3.5.2.6
   H2O + penicillin ⇌ penicilloic acid  (intracellular)
   Genes: Sthe_0671 or Sthe_2032 or Sthe_3422

2. Acyl-CoA:isopenicillin N N-acyltransferase (MNXR60098_i), EC 2.3.1.164
   CoA + L-2-aminoadipate + penicillin ⇌ isopenicillin N(1-) + H2O + acyl-CoA  (intracellular)
   Genes: Sthe_3036

Genes: Sthe_0671, Sthe_2032, Sthe_3422, Sthe_3036